AGORA 1.03 Gordonia rubripertincta NBRC 101908: ROS detoxification
Organism: Gordonia rubripertincta NBRC 101908
3 reactions and 8 genes.

- 2 proton + 2 superoxide → Hydrogen peroxide + O2 in the cytosol. Superoxide Dismutase (EC 1.15.1.1), encoded by g.23931.CDS.2615 or g.23931.CDS.4411.
- Hydrogen peroxide + Reduced thioredoxin → 2 Water + Oxidized thioredoxin in the cytosol. hydrogen peroxide reductase (thioredoxin) (EC 1.11.1.15, 1.11.1.16), encoded by g.23931.CDS.4291 or g.23931.CDS.2988.
- 2 Hydrogen peroxide → 2 Water + O2 in the cytosol. Hydrogen-Peroxide:Hydrogen-Peroxide Oxidoreductase Ec:1.11.1.6, encoded by (g.23931.CDS.2839 or g.23931.CDS.37 or g.23931.CDS.957 or g.23931.CDS.2807) or (g.23931.CDS.2807 or g.23931.CDS.957 or g.23931.CDS.2839 or g.23931.CDS.37).